Phenylalanine metabolism in Faecalibacterium prausnitzii M21 2
Subsystem of AGORA2 Faecalibacterium prausnitzii M21 2, a genome-scale metabolic model of Faecalibacterium prausnitzii M21 2, version 2.01. It holds 11 reactions and 13 genes.

1. 3-deoxy-D-arabino-heptulosonate 7-phosphate synthetase (DDPA), EC 4.1.2.15
   D-Erythrose 4-phosphate + H2O + Phosphoenolpyruvate => 2-Dehydro-3-deoxy-D-arabino-heptonate 7-phosphate + phosphate  (cytosol)
   Genes: unknown gene and (g.1374.peg.2053 or g.1374.peg.2696) and unknown gene

2. 3-dehydroquinate synthase (DHQS), EC 4.2.3.4
   2-Dehydro-3-deoxy-D-arabino-heptonate 7-phosphate => 3-Dehydroquinate + phosphate  (cytosol)
   Genes: g.1374.peg.2408

3. 3-dehydroquinate dehydratase, irreversible (DHQTi), EC 4.2.1.10
   3-Dehydroquinate => 3-Dehydroshikimate + H2O  (cytosol)
   Genes: g.1374.peg.1533 or g.1374.peg.2614

4. shikimate dehydrogenase (SHK3Dr), EC 1.1.1.25
   3-Dehydroshikimate + H+ + NADPH <=> NADP+ + Shikimate  (cytosol)
   Genes: g.1374.peg.2615

5. shikimate kinase (SHKK), EC 2.7.1.71
   ATP + Shikimate => ADP + H+ + Shikimate 5-phosphate  (cytosol)
   Genes: 411485.1.609_1.peg

6. 3-phosphoshikimate 1-carboxyvinyltransferase (PSCVT), EC 2.5.1.19
   Phosphoenolpyruvate + Shikimate 5-phosphate <=> 5-O-(1-Carboxyvinyl)-3-phosphoshikimate + phosphate  (cytosol)
   Genes: 411485.1.606_6.peg

7. chorismate synthase (CHORS), EC 4.2.3.5
   5-O-(1-Carboxyvinyl)-3-phosphoshikimate => chorismate + phosphate  (cytosol)
   Genes: 411485.1.610_9.peg

8. chorismate mutase (CHORM), EC 5.4.99.5
   chorismate => Prephenate  (cytosol)
   Genes: 411485.1.612_10_13.peg

9. L-arogenate:2-oxoglutarate aminotransferase (LARGNAT), EC 2.6.1.57
   L-Arogenate + Oxaloacetate <=> L-aspartate + Prephenate  (cytosol)
   Genes: 411485.1.1123_20.peg or 411485.1.1956_16_21.peg or 411485.1.1956_16_21.peg or 411485.1.2732_21.peg

10. prephenate dehydratase (PPNDH), EC 4.2.1.51
   H+ + Prephenate => CO2 + H2O + keto-phenylpyruvate  (cytosol)
   Genes: 411485.1.612_10_13.peg

11. Phenylalanine Transaminase (PHETA1), EC 2.6.1.1, 2.6.1.42, 2.6.1.5, 2.6.1.57, 2.6.1.58, 2.6.1.9
   2-Oxoglutarate + L-phenylalanine <=> L-glutamate + keto-phenylpyruvate  (cytosol)
   Genes: 411485.1.1123_20.peg or 411485.1.1956_16_21.peg or 411485.1.1956_16_21.peg or 411485.1.2732_21.peg

Genes: 411485.1.612_10_13.peg, 411485.1.610_9.peg, g.1374.peg.2053, g.1374.peg.2696, g.1374.peg.2408, g.1374.peg.1533, g.1374.peg.2614, 411485.1.1123_20.peg, 411485.1.1956_16_21.peg, 411485.1.2732_21.peg, 411485.1.606_6.peg, g.1374.peg.2615, 411485.1.609_1.peg